Oxidative Phosphorylation in Achromobacter xylosoxidans
Subsystem of Achromobacter xylosoxidans GCA_001957055.1 (cristalzucsd/Achromobacter_xylosoxidans), a genome-scale metabolic model of Achromobacter xylosoxidans. It holds 29 reactions and 72 genes.
The model file names no subsystems; reactions are grouped by the subsystem or pathway that their identifiers have in BiGG, VMH, KEGG or MetaCyc, so a group may be only a fragment of its pathway.

- Glycerol 3-phosphate + Ubiquinone-8 => Dihydroxyacetone phosphate + Ubiquinol-8 in the cytoplasm. Glycerol-3-phosphate dehydrogenase (ubiquinone-8), encoded by G_OMG82212__46__1 [OMG82212.1] or G_OMG86031__46__1 [OMG86031.1].
- H+ + Oxidized thioredoxin + NADPH => NADP+ + Reduced thioredoxin in the cytoplasm. Thioredoxin reductase (NADPH) (EC 1.8.1.9, 1.6.4.5), encoded by G_OMG78484__46__1 [OMG78484.1] or G_OMG87415__46__1 [OMG87415.1] or G_OMG82231__46__1 [OMG82231.1] or G_OMG82262__46__1 [OMG82262.1].
- H+ + Ubiquinone-8 + NADH => NAD+ + Ubiquinol-8 in the cytoplasm. NADH dehydrogenase (ubiquinone-8 ), encoded by G_OMG88431__46__1 [OMG88431.1] or (G_OMG87288__46__1 [OMG87288.1] and G_OMG87287__46__1 [OMG87287.1] and G_OMG87286__46__1 [OMG87286.1] and G_OMG87285__46__1 [OMG87285.1] and G_OMG87284__46__1 [OMG87284.1] and G_OMG87283__46__1 [OMG87283.1] and G_OMG87282__46__1 [OMG87282.1] and G_OMG87281__46__1 [OMG87281.1] and G_OMG87280__46__1 [OMG87280.1] and G_OMG87279__46__1 [OMG87279.1] and G_OMG87278__46__1 [OMG87278.1] and G_OMG87277__46__1 [OMG87277.1] and G_OMG87276__46__1 [OMG87276.1]).
- 2 H+ [periplasm] + NADP+ [cytoplasm] + NADH [cytoplasm] => 2 H+ [cytoplasm] + NAD+ [cytoplasm] + NADPH [cytoplasm]. NAD(P) transhydrogenase (periplasm) (EC 1.6.1.1), encoded by G_OMG86915__46__1 [OMG86915.1] and G_OMG86913__46__1 [OMG86913.1].
- 4 H+ [periplasm] + ADP [cytoplasm] + Phosphate [cytoplasm] <=> 3 H+ [cytoplasm] + ATP [cytoplasm] + H2O [cytoplasm]. ATP synthase (four protons for one ATP) (periplasm) (EC 3.6.3.14), encoded by G_OMG78465__46__1 [OMG78465.1] and G_OMG78465__46__1 [OMG78465.1] and G_OMG78465__46__1 [OMG78465.1] and G_OMG78462__46__1 [OMG78462.1] and G_OMG78461__46__1 [OMG78461.1] and G_OMG78461__46__1 [OMG78461.1] and (G_OMG78459__46__1 [OMG78459.1] or G_OMG78459__46__1 [OMG78459.1]) and G_OMG78458__46__1 [OMG78458.1].
- 2 H+ [cytoplasm] + 0.5 O2 [cytoplasm] + Ubiquinol-8 [cytoplasm] => 2 H+ [periplasm] + H2O [cytoplasm] + Ubiquinone-8 [cytoplasm]. Cytochrome oxidase bd (ubiquinol-8: 2 protons) (periplasm), encoded by (G_OMG76552__46__1 [OMG76552.1] or G_OMG88315__46__1 [OMG88315.1] or G_OMG85001__46__1 [OMG85001.1]) and (G_OMG76551__46__1 [OMG76551.1] or G_OMG88314__46__1 [OMG88314.1] or G_OMG85002__46__1 [OMG85002.1]) and G_OMG85003__46__1 [OMG85003.1].
- Ubiquinone-8 + L-Lactate => Ubiquinol-8 + Pyruvate in the cytoplasm. L-Lactate dehydrogenase (ubiquinone) (EC 1.1.2.3), encoded by G_OMG77077__46__1 [OMG77077.1] or G_OMG79728__46__1 [OMG79728.1] or G_OMG82397__46__1 [OMG82397.1] or G_OMG86197__46__1 [OMG86197.1] or G_OMG84379__46__1 [OMG84379.1] or G_OMG84976__46__1 [OMG84976.1].
- H2O + Ubiquinone-8 + Pyruvate => Acetate + Ubiquinol-8 + CO2 in the cytoplasm. Pyruvate oxidase, encoded by G_OMG88509__46__1 [OMG88509.1].
- H+ + Ubiquinone-8 + NADPH => Ubiquinol-8 + NADP+ in the cytoplasm. NADPH Quinone Reductase (Ubiquinone-8), encoded by G_OMG87278__46__1 [OMG87278.1] or G_OMG82245__46__1 [OMG82245.1] or G_OMG87276__46__1 [OMG87276.1] or G_OMG87277__46__1 [OMG87277.1].
- ATP + Diphosphate => Inorganic triphosphate + ADP in the cytoplasm. Polyphosphate kinase, encoded by G_OMG88880__46__1 [OMG88880.1].
- Phosphate + ATP => ADP + Diphosphate in the cytoplasm. Polyphosphate kinase, encoded by G_OMG88880__46__1 [OMG88880.1].
- 2 O2 + Ubiquinol-8 => 2 H+ + 2 Superoxide anion + Ubiquinone-8 in the cytoplasm. Quinol monooxygenase (Ubiquinol-8), no gene assigned.
- 2 H+ [cytoplasm] + Ubiquinone-8 [cytoplasm] + Hydrogen [cytoplasm] => 2 H+ [periplasm] + Ubiquinol-8 [cytoplasm]. Hydrogenase (ubiquinone-8: 2 protons) (periplasm), encoded by G_OMG87288__46__1 [OMG87288.1] or G_OMG87288__46__1 [OMG87288.1].
- 4 H+ [cytoplasm] + Ubiquinone-8 [cytoplasm] + NADH [cytoplasm] => 3 H+ [periplasm] + NAD+ [cytoplasm] + Ubiquinol-8 [cytoplasm]. NADH dehydrogenase (ubiquinone-8 & 3 protons) (periplasm) (EC 1.6.5.3), encoded by G_OMG87177__46__1 [OMG87177.1].
- Ubiquinone-8 + Succinate => Ubiquinol-8 + Fumarate in the cytoplasm. Succinate dehydrogenase (irreversible), encoded by G_OMG87142__46__1 [OMG87142.1] and G_OMG87141__46__1 [OMG87141.1] and G_OMG87144__46__1 [OMG87144.1] and G_OMG87143__46__1 [OMG87143.1] and G_OMG87498__46__1 [OMG87498.1] and G_OMG85109__46__1 [OMG85109.1].
- NAD+ + NADPH => NADP+ + NADH in the cytoplasm. NAD transhydrogenase (EC 1.6.1.3, 1.6.1.2, 1.6.1.1), encoded by G_OMG86915__46__1 [OMG86915.1] and G_OMG86914__46__1 [OMG86914.1] and G_OMG86913__46__1 [OMG86913.1].
- 2 H+ [cytoplasm] + Formate [periplasm] + Ubiquinone-8 [cytoplasm] => H+ [periplasm] + Ubiquinol-8 [cytoplasm] + CO2 [periplasm]. Formate dehydrogenase (quinone-8) (periplasm), encoded by G_OMG78511__46__1 [OMG78511.1] and (G_OMG78510__46__1 [OMG78510.1] or G_OMG78510__46__1 [OMG78510.1]) and G_OMG78509__46__1 [OMG78509.1].
- Crotonobetaine + ATP + CoA => ADP + Phosphate + Crotonobetainyl-CoA in the cytoplasm. Crotonobetaine-CoA Ligase, encoded by G_OMG82600__46__1 [OMG82600.1].
- L-Carnitinyl-CoA <=> H2O + Crotonobetainyl-CoA in the cytoplasm. Carnityl-CoA dehydratse (EC 4.2.1.149), encoded by G_OMG84637__46__1 [OMG84637.1].
- ATP + D-Carnitine + CoA => ADP + Phosphate + D-carnitinyl-CoA in the cytoplasm. D-Carnitine-CoA Ligase, encoded by G_OMG82600__46__1 [OMG82600.1].
- L-Carnitinyl-CoA <=> D-carnitinyl-CoA in the cytoplasm. Carnitine-CoA racemase (EC 5.1.1), encoded by G_OMG84637__46__1 [OMG84637.1].
- ATP + L-Carnitine + CoA => ADP + Phosphate + L-Carnitinyl-CoA in the cytoplasm. Carnitine-CoA Ligase, encoded by G_OMG82600__46__1 [OMG82600.1].
- H2O [periplasm] + D-Glucose [periplasm] + Ubiquinone-8 [cytoplasm] => H+ [periplasm] + D-Gluconate [periplasm] + Ubiquinol-8 [cytoplasm]. Glucose dehydrogenase (ubiquinone-8 as acceptor) (periplasm), encoded by G_OMG82385__46__1 [OMG82385.1].
- Ubiquinone-8 + D-Lactate => Ubiquinol-8 + Pyruvate in the cytoplasm. D-lactate dehydrogenase, encoded by G_OMG88379__46__1 [OMG88379.1].
- 5 H+ + 3 NADH + Nitrite => 3 NAD+ + Ammonium + 2 H2O in the cytoplasm. Nitrite Reductase (NADH) (EC 1.7.1.4, 1.7.1.15), encoded by G_OMG88924__46__1 [OMG88924.1] and G_OMG88546__46__1 [OMG88546.1].
- 4 H+ [cytoplasm] + 0.5 O2 [cytoplasm] + Ubiquinol-8 [cytoplasm] => 4 H+ [periplasm] + H2O [cytoplasm] + Ubiquinone-8 [cytoplasm]. Cytochrome oxidase bo3 (ubiquinol-8: 4 protons) (periplasm), encoded by (G_OMG88629__46__1 [OMG88629.1] or G_OMG88562__46__1 [OMG88562.1]) and (G_OMG88630__46__1 [OMG88630.1] or G_OMG88630__46__1 [OMG88630.1] or G_OMG88931__46__1 [OMG88931.1]) and (G_OMG88628__46__1 [OMG88628.1] or G_OMG88561__46__1 [OMG88561.1]) and (G_OMG88560__46__1 [OMG88560.1] or G_OMG88627__46__1 [OMG88627.1]).
- 2 H+ [cytoplasm] + 2-Demethylmenaquinone 8 [cytoplasm] + Hydrogen [cytoplasm] => 2 H+ [periplasm] + 2-Demethylmenaquinol 8 [cytoplasm]. Hydrogenase (Demethylmenaquinone-8: 2 protons) (periplasm) (EC 1.18.99.1), encoded by G_OMG79791__46__1 [OMG79791.1].
- 2-Demethylmenaquinol 8 + Dimethyl sulfoxide => 2-Demethylmenaquinone 8 + H2O + Dimethyl sulfide in the cytoplasm. Dimethyl sulfoxide reductase (Demethylmenaquinol 8), encoded by G_OMG79791__46__1 [OMG79791.1] and G_OMG79792__46__1 [OMG79792.1] and G_OMG79793__46__1 [OMG79793.1].
- Glycerol 3-phosphate + 2-Demethylmenaquinone 8 => Dihydroxyacetone phosphate + 2-Demethylmenaquinol 8 in the cytoplasm. Glycerol-3-phosphate dehydrogenase (demethylmenaquinone-8) (EC 1.1.99.5), encoded by G_OMG85012__46__1 [OMG85012.1].

Genes: G_OMG82212__46__1, G_OMG86031__46__1, G_OMG84637__46__1, G_OMG78484__46__1, G_OMG87415__46__1, G_OMG82231__46__1, G_OMG82262__46__1, G_OMG88431__46__1, G_OMG87288__46__1, G_OMG87287__46__1, G_OMG87286__46__1, G_OMG87285__46__1, G_OMG87284__46__1, G_OMG87283__46__1, G_OMG87282__46__1, G_OMG87281__46__1, G_OMG87280__46__1, G_OMG87279__46__1, G_OMG87278__46__1, G_OMG87277__46__1, G_OMG87276__46__1, G_OMG86915__46__1, G_OMG86913__46__1, G_OMG78465__46__1, G_OMG78462__46__1, G_OMG78461__46__1, G_OMG78459__46__1, G_OMG78458__46__1, G_OMG76552__46__1, G_OMG88315__46__1, G_OMG85001__46__1, G_OMG76551__46__1, G_OMG88314__46__1, G_OMG85002__46__1, G_OMG85003__46__1, G_OMG77077__46__1, G_OMG79728__46__1, G_OMG82397__46__1, G_OMG86197__46__1, G_OMG84379__46__1, G_OMG84976__46__1, G_OMG82245__46__1, G_OMG88880__46__1, G_OMG79791__46__1, G_OMG87177__46__1, G_OMG87142__46__1, G_OMG87141__46__1, G_OMG87144__46__1, G_OMG87143__46__1, G_OMG87498__46__1, G_OMG85109__46__1, G_OMG86914__46__1, G_OMG78511__46__1, G_OMG78510__46__1, G_OMG78509__46__1, G_OMG85012__46__1, G_OMG82600__46__1, G_OMG82385__46__1, G_OMG88379__46__1, G_OMG88924__46__1, G_OMG88546__46__1, G_OMG88629__46__1, G_OMG88562__46__1, G_OMG88630__46__1, G_OMG88931__46__1, G_OMG88628__46__1, G_OMG88561__46__1, G_OMG88560__46__1, G_OMG88627__46__1, G_OMG79792__46__1, G_OMG79793__46__1, G_OMG88509__46__1